B_fragilis_HM_714 (behzadk/ParaGEM): Transport, Inner Membrane
Organism: an organism or community that the file does not name
106 reactions and 33 genes.
The model file names no subsystems; reactions are grouped by the subsystem or pathway that their identifiers have in BiGG, VMH, KEGG or MetaCyc, so a group may be only a fragment of its pathway.

reaction | equation | compartment | EC | gene rule | PMID
12DGR181tipp: 1,2 diacylglycerol transport via flipping (periplasm to cytoplasm, n-C18:1) | 1,2-Diacyl-sn-glycerol (dioctadec-11-enoyl, n-C18:1) [periplasm] -> 1,2-Diacyl-sn-glycerol (dioctadec-11-enoyl, n-C18:1) [cytosol] | several | - | - | -
14GLUCANabcpp: 1,4-alpha-D-glucan transport via ABC system (periplasm) | ATP [cytosol] + H2O [cytosol] + 1,4-alpha-D-glucan [periplasm] -> 1,4-alpha-D-glucan [cytosol] + ADP [cytosol] + H+ [cytosol] + Phosphate [cytosol] | several | - | - | -
2AGPA120tipp: 2-Acyl-sn-glycero-3-phosphatidate (n-C12:0) transporter via facilitated diffusion (periplasm) | 2-dodecanoyl-sn-glycerol 3-phosphate [periplasm] -> 2-dodecanoyl-sn-glycerol 3-phosphate [cytosol] | several | - | - | -
2AGPE120tipp: 2-Acyl-sn-glycero-3-phosphoethanolamine (n-C12:0) transporter via facilitated diffusion (periplasm) | 2-Acyl-sn-glycero-3-phosphoethanolamine (n-C12:0) [periplasm] -> 2-Acyl-sn-glycero-3-phosphoethanolamine (n-C12:0) [cytosol] | several | - | - | -
2AGPE140tipp: 2-Acyl-sn-glycero-3-phosphoethanolamine (n-C14:0) transporter via facilitated diffusion (periplasm) | 2-Acyl-sn-glycero-3-phosphoethanolamine (n-C14:0) [periplasm] -> 2-Acyl-sn-glycero-3-phosphoethanolamine (n-C14:0) [cytosol] | several | - | - | -
2AGPE141tipp: 2-Acyl-sn-glycero-3-phosphoethanolamine (n-C14:1) transporter via facilitated diffusion (periplasm) | 2-Acyl-sn-glycero-3-phosphoethanolamine (n-C14:1) [periplasm] -> 2-Acyl-sn-glycero-3-phosphoethanolamine (n-C14:1) [cytosol] | several | - | - | -
2AGPE181tipp: 2-Acyl-sn-glycero-3-phosphoethanolamine (n-C18:1) transporter via facilitated diffusion (periplasm) | 2-Acyl-sn-glycero-3-phosphoethanolamine (n-C18:1) [periplasm] -> 2-Acyl-sn-glycero-3-phosphoethanolamine (n-C18:1) [cytosol] | several | - | - | -
2AGPG120tipp: 2-Acyl-sn-glycero-3-phosphoglycerol (n-C12:0) transporter via facilitated diffusion (periplasm) | 2-Acyl-sn-glycero-3-phosphoglycerol (n-C12:0) [periplasm] -> 2-Acyl-sn-glycero-3-phosphoglycerol (n-C12:0) [cytosol] | several | - | - | -
2AGPG140tipp: 2-Acyl-sn-glycero-3-phosphoglycerol (n-C14:0) transporter via facilitated diffusion (periplasm) | 2-Acyl-sn-glycero-3-phosphoglycerol (n-C14:0) [periplasm] -> 2-Acyl-sn-glycero-3-phosphoglycerol (n-C14:0) [cytosol] | several | - | - | -
2AGPG141tipp: 2-Acyl-sn-glycero-3-phosphoglycerol (n-C14:1) transporter via facilitated diffusion (periplasm) | 2-Acyl-sn-glycero-3-phosphoglycerol (n-C14:1) [periplasm] -> 2-Acyl-sn-glycero-3-phosphoglycerol (n-C14:1) [cytosol] | several | - | - | -
2AGPG160tipp: 2-Acyl-sn-glycero-3-phosphoglycerol (n-C16:0) transporter via facilitated diffusion (periplasm) | 2-Acyl-sn-glycero-3-phosphoglycerol (n-C16:0) [periplasm] -> 2-Acyl-sn-glycero-3-phosphoglycerol (n-C16:0) [cytosol] | several | - | - | -
2AGPG161tipp: 2-Acyl-sn-glycero-3-phosphoglycerol (n-C16:1) transporter via facilitated diffusion (periplasm) | 2-Acyl-sn-glycero-3-phosphoglycerol (n-C16:1) [periplasm] -> 2-Acyl-sn-glycero-3-phosphoglycerol (n-C16:1) [cytosol] | several | - | - | -
2AGPG180tipp: 2-Acyl-sn-glycero-3-phosphoglycerol (n-C18:0) transporter via facilitated diffusion (periplasm) | 2-Acyl-sn-glycero-3-phosphoglycerol (n-C18:0) [periplasm] -> 2-Acyl-sn-glycero-3-phosphoglycerol (n-C18:0) [cytosol] | several | - | - | -
2AGPG181tipp: 2-Acyl-sn-glycero-3-phosphoglycerol (n-C18:1) transporter via facilitated diffusion (periplasm) | 2-Acyl-sn-glycero-3-phosphoglycerol (n-C18:1) [periplasm] -> 2-Acyl-sn-glycero-3-phosphoglycerol (n-C18:1) [cytosol] | several | - | - | -
4HOXPACt2pp: 4 hydroxyphenylacetate transport in via proton symport periplasm | H+ [periplasm] + 4-Hydroxyphenylacetate [periplasm] -> H+ [cytosol] + 4-Hydroxyphenylacetate [cytosol] | several | - | EIZ00582_1 | -
ACGAptspp: N-Acetyl-D-glucosamine transport via PEP:Pyr PTS  (periplasm) | Phosphoenolpyruvate [cytosol] + N-Acetyl-D-glucosamine [periplasm] -> N-Acetyl-D-glucosamine 6-phosphate [cytosol] + Pyruvate [cytosol] | several | - | - | -
ADEt2rpp: Adenine transport via proton symport (reversible) (periplasm) | Adenine [periplasm] + H+ [periplasm] <-> Adenine [cytosol] + H+ [cytosol] | several | - | EIY95816_1 | -
ADNt2pp: Adenosine transport in via proton symport (periplasm) | Adenosine [periplasm] + H+ [periplasm] <-> Adenosine [cytosol] + H+ [cytosol] | several | - | EIZ01061_1 | -
ASO3t4pp: Arsenite transporter via sodium antiport (periplasm) | Arsenite [cytosol] + Sodium [periplasm] -> Sodium [cytosol] + Arsenite [periplasm] | several | - | EIZ00654_1 | -
ASPt2_3pp: L-asparate transport via proton symport (3 H) (periplasm) | L-Aspartate [periplasm] + 3 H+ [periplasm] -> L-Aspartate [cytosol] + 3 H+ [cytosol] | several | - | EIY93400_1 | -
BUTt4pp: Butyrate transport via sodium symport (periplasm) | Butyrate (n-C4:0) [periplasm] + Sodium [periplasm] -> Butyrate (n-C4:0) [cytosol] + Sodium [cytosol] | several | - | - | -
CD2t4pp: Cadmium (Cd+2) transport out via proton antiport (periplasm) | Cadmium [cytosol] + H+ [periplasm] + Potassium [periplasm] -> H+ [cytosol] + Potassium [cytosol] + Cadmium [periplasm] | several | - | EIY95798_1 and EIY95799_1 and EIY95800_1 and EIZ01976_1 | -
CO2tpp: CO2 transporter via diffusion (periplasm) | CO2 [periplasm] <-> CO2 [cytosol] | several | - | none (spontaneous) | -
COBALTt4pp: Cobalt transport out via proton antiporter (periplasm) | Co2+ [cytosol] + H+ [periplasm] + Potassium [periplasm] -> H+ [cytosol] + Potassium [cytosol] + Co2+ [periplasm] | several | - | EIY95798_1 and EIY95799_1 and EIY95800_1 and EIZ01976_1 | -
CYTDt2pp: Cytidine transport in via proton symport (periplasm) | Cytidine [periplasm] + H+ [periplasm] <-> Cytidine [cytosol] + H+ [cytosol] | several | - | EIZ01061_1 | -
DADNt2pp: Deoxyadenosine transport in via proton symport (periplasm) | Deoxyadenosine [periplasm] + H+ [periplasm] -> Deoxyadenosine [cytosol] + H+ [cytosol] | several | - | EIZ01061_1 | -
DARBt3ipp: D-arabinose transport via proton antiport (periplasm) | H+ [periplasm] + D Arabinose [cytosol] -> H+ [cytosol] + D Arabinose [periplasm] | several | - | EIY97582_1 or EIZ00288_1 | -
DCYTt2pp: Deoxycytidine transport in via proton symport (periplasm) | Deoxycytidine [periplasm] + H+ [periplasm] -> Deoxycytidine [cytosol] + H+ [cytosol] | several | - | EIZ01061_1 | -
DGSNt2pp: Deoxyguanosine transport in via proton symport (periplasm) | Deoxyguanosine [periplasm] + H+ [periplasm] -> Deoxyguanosine [cytosol] + H+ [cytosol] | several | - | EIZ01061_1 | -
DINSt2pp: Deoxyinosine transport in via proton symport (periplasm) | Deoxyinosine [periplasm] + H+ [periplasm] -> Deoxyinosine [cytosol] + H+ [cytosol] | several | - | EIZ01061_1 | -
DURIt2pp: Deoxyuridine transport in via proton symport (periplasm) | Deoxyuridine [periplasm] + H+ [periplasm] -> Deoxyuridine [cytosol] + H+ [cytosol] | several | - | EIZ01061_1 | -
ETOHtrpp: Ethanol reversible transport via diffusion (periplasm) | Ethanol [periplasm] <-> Ethanol [cytosol] | several | - | none (spontaneous) | -
FACOAL50It2pp: Fatty-acid--CoA ligase (isovalerate transport via vectoral Co-A coupling) | ATP [cytosol] + CoA [cytosol] + H+ [periplasm] + 3-Methylbutanoic acid [periplasm] -> AMP [cytosol] + H+ [cytosol] + Diphosphate [cytosol] + Isovaleryl-CoA [cytosol] | several | - | - | -
FE2t4pp: Iron(II) transport out via antiport (periplasm) | Fe2+ [cytosol] + H+ [periplasm] + Potassium [periplasm] -> H+ [cytosol] + Potassium [cytosol] + Fe2+ [periplasm] | several | - | EIY95798_1 and EIY95799_1 and EIY95800_1 and EIZ01976_1 | -
FEENTER2tpp: Enterochelin transport2 via ABC system periplasm | ATP [cytosol] + Enterochelin [cytosol] + H2O [cytosol] -> ADP [cytosol] + H+ [cytosol] + Phosphate [cytosol] + Enterochelin [periplasm] | several | - | EIY97318_1 | -
FRUptspp: D-fructose transport via PEP:Pyr PTS (periplasm) | Phosphoenolpyruvate [cytosol] + D-Fructose [periplasm] -> D-Fructose 1-phosphate [cytosol] + Pyruvate [cytosol] | several | - | - | -
FUCtpp: L-fucose transport via proton symport (periplasm) | L-Fucose [periplasm] + H+ [periplasm] <-> L-Fucose [cytosol] + H+ [cytosol] | several | - | EIZ01839_1 | -
FUMt2_3pp: Fumarate transport via proton symport (3 H) (periplasm) | Fumarate [periplasm] + 3 H+ [periplasm] -> Fumarate [cytosol] + 3 H+ [cytosol] | several | - | EIY93400_1 | -
SUCFUMtpp: Succinate:fumarate antiporter (periplasm) | Succinate [cytosol] + Fumarate [periplasm] <-> Fumarate [cytosol] + Succinate [periplasm] | several | - | EIY93400_1 | -
SUCCt2_3pp: Succintate transport via proton symport (3 H) (periplasm) | 3 H+ [periplasm] + Succinate [periplasm] -> 3 H+ [cytosol] + Succinate [cytosol] | several | - | EIY93400_1 | -
GALURt2rpp: D-galacturonate transport via proton symport, reversible (periplasm) | D-Galacturonate [periplasm] + H+ [periplasm] <-> D-Galacturonate [cytosol] + H+ [cytosol] | several | - | EIY94422_1 or EIZ01353_1 | -
GLCURt2rpp: D-glucuronate transport via proton symport, reversible (periplasm) | D-Glucuronate [periplasm] + H+ [periplasm] <-> D-Glucuronate [cytosol] + H+ [cytosol] | several | - | EIY94422_1 or EIZ01353_1 | -
GLUABUTt7pp: 4-aminobutyrate/glutamate antiport (periplasm) | 4-Aminobutanoate [cytosol] + L-Glutamate [periplasm] <-> L-Glutamate [cytosol] + 4-Aminobutanoate [periplasm] | several | - | EIZ01564_1 | -
GLUt4pp: Na+/glutamate symport (periplasm) | L-Glutamate [periplasm] + Sodium [periplasm] -> L-Glutamate [cytosol] + Sodium [cytosol] | several | - | - | -
GLYCtpp: Glycerol transport via channel (periplasm) | Glycerol [cytosol] <-> Glycerol [periplasm] | several | - | none (spontaneous) | -
GSNt2pp: Guanosine transport in via proton symport (periplasm) | Guanosine [periplasm] + H+ [periplasm] -> Guanosine [cytosol] + H+ [cytosol] | several | - | EIZ01061_1 | -
GUAt2pp: Guanine transport in via proton symport (periplasm) | Guanine [periplasm] + H+ [periplasm] -> Guanine [cytosol] + H+ [cytosol] | several | - | EIY95816_1 | -
H2Otpp: H2O transport via diffusion (periplasm) | H2O [periplasm] <-> H2O [cytosol] | several | - | none (spontaneous) | -
H2tpp: Hydrogen transport diffusion (periplasm) | H2 [periplasm] <-> H2 [cytosol] | several | - | none (spontaneous) | -
HEXt2rpp: Hexanoate transport via proton symport, reversible (periplasm) | H+ [periplasm] + Hexanoate (n-C6:0) [periplasm] <-> H+ [cytosol] + Hexanoate (n-C6:0) [cytosol] | several | - | - | -
INSt2pp: Inosine transport in via proton symport (periplasm) | H+ [periplasm] + Inosine [periplasm] <-> H+ [cytosol] + Inosine [cytosol] | several | - | EIZ01061_1 | -
K2L4Aabcpp: KDO(2)-lipid IV A transport via ABC system (periplasm) | ATP [cytosol] + H2O [cytosol] + KDO(2)-lipid IV(A) [cytosol] -> ADP [cytosol] + H+ [cytosol] + Phosphate [cytosol] + KDO(2)-lipid IV(A) [periplasm] | several | - | EIY97317_1 or EIZ01816_1 | -
LCTSt3ipp: Lactose transport via proton aniport (periplasm) | Lactose [cytosol] + H+ [periplasm] -> H+ [cytosol] + Lactose [periplasm] | several | - | EIZ00288_1 | -
MALt2_3pp: Malate transport via proton symport (3 H) (periplasm) | 3 H+ [periplasm] + L-Malate [periplasm] -> 3 H+ [cytosol] + L-Malate [cytosol] | several | - | EIY93400_1 | -
MEOHtrpp: Methanol reversible transport via diffusion (periplasm) | Methanol [periplasm] <-> Methanol [cytosol] | several | - | none (spontaneous) | -
METSOX2abcpp: L-methionine R-oxide transport via ABC system (periplasm) | ATP [cytosol] + H2O [cytosol] + L-methionine-R-sulfoxide [periplasm] -> ADP [cytosol] + H+ [cytosol] + L-methionine-R-sulfoxide [cytosol] + Phosphate [cytosol] | several | - | - | -
NI2t4pp: Nickel transport out via antiport (periplasm) | Nickel [cytosol] + H+ [periplasm] + Potassium [periplasm] -> H+ [cytosol] + Potassium [cytosol] + Nickel [periplasm] | several | - | EIY95798_1 and EIY95799_1 and EIY95800_1 and EIZ01976_1 | -
NO3abcpp: Nitrate transport via ABC system (periplasm) | ATP [cytosol] + H2O [cytosol] + Nitrate [periplasm] -> ADP [cytosol] + H+ [cytosol] + Nitrate [cytosol] + Phosphate [cytosol] | several | 3.6.3.26 | - | -
PA120abcpp: Phosphatidate transport via ABC system (n-C12:0, periplasm) | ATP [cytosol] + H2O [cytosol] + 1,2-didodecanoyl-sn-glycerol 3-phosphate [cytosol] -> ADP [cytosol] + H+ [cytosol] + Phosphate [cytosol] + 1,2-didodecanoyl-sn-glycerol 3-phosphate [periplasm] | several | - | EIY97317_1 or EIZ01816_1 | -
PA160abcpp: Phosphatidate transport via ABC system (n-C16:0, periplasm) | ATP [cytosol] + H2O [cytosol] + 1,2-dihexadecanoyl-sn-glycerol 3-phosphate [cytosol] -> ADP [cytosol] + H+ [cytosol] + Phosphate [cytosol] + 1,2-dihexadecanoyl-sn-glycerol 3-phosphate [periplasm] | several | - | EIY97317_1 or EIZ01816_1 | -
PA180abcpp: Phosphatidate transport via ABC system (n-C18:0, periplasm) | ATP [cytosol] + H2O [cytosol] + 1,2-dioctadecanoyl-sn-glycerol 3-phosphate [cytosol] -> ADP [cytosol] + H+ [cytosol] + Phosphate [cytosol] + 1,2-dioctadecanoyl-sn-glycerol 3-phosphate [periplasm] | several | - | EIY97317_1 or EIZ01816_1 | -
PA181abcpp: Phosphatidate transport via ABC system (n-C18:1, periplasm) | ATP [cytosol] + H2O [cytosol] + 1,2-dioctadec-11-enoyl-sn-glycerol 3-phosphate [cytosol] -> ADP [cytosol] + H+ [cytosol] + Phosphate [cytosol] + 1,2-dioctadec-11-enoyl-sn-glycerol 3-phosphate [periplasm] | several | - | EIY97317_1 or EIZ01816_1 | -
PACt3: Phenylacetic acid transport via sodium symport MSF | Sodium [periplasm] + Phenylacetic acid [periplasm] <-> Sodium [cytosol] + Phenylacetic acid [cytosol] | several | - | - | -
PE120abcpp: Phosphatidylethanolamine transport via ABC system (n-C12:0, periplasm) | ATP [cytosol] + H2O [cytosol] + Phosphatidylethanolamine (didodecanoyl, n-C12:0) [cytosol] -> ADP [cytosol] + H+ [cytosol] + Phosphate [cytosol] + Phosphatidylethanolamine (didodecanoyl, n-C12:0) [periplasm] | several | - | EIY97317_1 or EIZ01816_1 | -
PE140abcpp: Phosphatidylethanolamine transport via ABC system (n-C14:0, periplasm) | ATP [cytosol] + H2O [cytosol] + Phosphatidylethanolamine (ditetradecanoyl, n-C14:0) [cytosol] -> ADP [cytosol] + H+ [cytosol] + Phosphate [cytosol] + Phosphatidylethanolamine (ditetradecanoyl, n-C14:0) [periplasm] | several | - | EIY97317_1 or EIZ01816_1 | -
PE141abcpp: Phosphatidylethanolamine transport via ABC system (n-C14:1, periplasm) | ATP [cytosol] + H2O [cytosol] + Phosphatidylethanolamine (ditetradec-7-enoyl, n-C14:1) [cytosol] -> ADP [cytosol] + H+ [cytosol] + Phosphate [cytosol] + Phosphatidylethanolamine (ditetradec-7-enoyl, n-C14:1) [periplasm] | several | - | EIY97317_1 or EIZ01816_1 | -
PE160abcpp: Phosphatidylethanolamine transport via ABC system (n-C16:0, periplasm) | ATP [cytosol] + H2O [cytosol] + Phosphatidylethanolamine (dihexadecanoyl, n-C16:0) [cytosol] -> ADP [cytosol] + H+ [cytosol] + Phosphate [cytosol] + Phosphatidylethanolamine (dihexadecanoyl, n-C16:0) [periplasm] | several | - | EIY97317_1 or EIZ01816_1 | -
PE161abcpp: Phosphatidylethanolamine transport via ABC system (n-C16:1, periplasm) | ATP [cytosol] + H2O [cytosol] + Phosphatidylethanolamine (dihexadec-9enoyl, n-C16:1) [cytosol] -> ADP [cytosol] + H+ [cytosol] + Phosphate [cytosol] + Phosphatidylethanolamine (dihexadec-9enoyl, n-C16:1) [periplasm] | several | - | EIY97317_1 or EIZ01816_1 | -
PE180abcpp: Phosphatidylethanolamine transport via ABC system (n-C18:0, periplasm) | ATP [cytosol] + H2O [cytosol] + Phosphatidylethanolamine (dioctadecanoyl, n-C18:0) [cytosol] -> ADP [cytosol] + H+ [cytosol] + Phosphate [cytosol] + Phosphatidylethanolamine (dioctadecanoyl, n-C18:0) [periplasm] | several | - | EIY97317_1 or EIZ01816_1 | -
PE181abcpp: Phosphatidylethanolamine transport via ABC system (n-C18:1, periplasm) | ATP [cytosol] + H2O [cytosol] + Phosphatidylethanolamine (dioctadec-11-enoyl, n-C18:1) [cytosol] -> ADP [cytosol] + H+ [cytosol] + Phosphate [cytosol] + Phosphatidylethanolamine (dioctadec-11-enoyl, n-C18:1) [periplasm] | several | - | EIY97317_1 or EIZ01816_1 | -
PG120abcpp: Phosphatidylglycerol transport via ABC system (n-C12:0, periplasm) | ATP [cytosol] + H2O [cytosol] + Phosphatidylglycerol (didodecanoyl, n-C12:0) [cytosol] -> ADP [cytosol] + H+ [cytosol] + Phosphate [cytosol] + Phosphatidylglycerol (didodecanoyl, n-C12:0) [periplasm] | several | - | EIY97317_1 or EIZ01816_1 | -
PG140abcpp: Phosphatidylglycerol transport via ABC system (n-C14:0, periplasm) | ATP [cytosol] + H2O [cytosol] + Phosphatidylglycerol (ditetradecanoyl, n-C14:0) [cytosol] -> ADP [cytosol] + H+ [cytosol] + Phosphate [cytosol] + Phosphatidylglycerol (ditetradecanoyl, n-C14:0) [periplasm] | several | - | EIY97317_1 or EIZ01816_1 | -
PG141abcpp: Phosphatidylglycerol transport via ABC system (n-C14:1, periplasm) | ATP [cytosol] + H2O [cytosol] + Phosphatidylglycerol (ditetradec-7-enoyl, n-C14:1) [cytosol] -> ADP [cytosol] + H+ [cytosol] + Phosphate [cytosol] + Phosphatidylglycerol (ditetradec-7-enoyl, n-C14:1) [periplasm] | several | - | EIY97317_1 or EIZ01816_1 | -
PG160abcpp: Phosphatidylglycerol transport via ABC system (n-C16:0, periplasm) | ATP [cytosol] + H2O [cytosol] + Phosphatidylglycerol (dihexadecanoyl, n-C16:0) [cytosol] -> ADP [cytosol] + H+ [cytosol] + Phosphate [cytosol] + Phosphatidylglycerol (dihexadecanoyl, n-C16:0) [periplasm] | several | - | EIY97317_1 or EIZ01816_1 | -
PG161abcpp: Phosphatidylglycerol transport via ABC system (n-C16:1, periplasm) | ATP [cytosol] + H2O [cytosol] + Phosphatidylglycerol (dihexadec-9-enoyl, n-C16:1) [cytosol] -> ADP [cytosol] + H+ [cytosol] + Phosphate [cytosol] + Phosphatidylglycerol (dihexadec-9-enoyl, n-C16:1) [periplasm] | several | - | EIY97317_1 or EIZ01816_1 | -
PG180abcpp: Phosphatidylglycerol transport via ABC system (n-C18:0, periplasm) | ATP [cytosol] + H2O [cytosol] + Phosphatidylglycerol (dioctadecanoyl, n-C18:0) [cytosol] -> ADP [cytosol] + H+ [cytosol] + Phosphate [cytosol] + Phosphatidylglycerol (dioctadecanoyl, n-C18:0) [periplasm] | several | - | EIY97317_1 or EIZ01816_1 | -
PG181abcpp: Phosphatidylglycerol transport via ABC system (n-C18:1, periplasm) | ATP [cytosol] + H2O [cytosol] + Phosphatidylglycerol (dioctadec-11-enoyl, n-C18:1) [cytosol] -> ADP [cytosol] + H+ [cytosol] + Phosphate [cytosol] + Phosphatidylglycerol (dioctadec-11-enoyl, n-C18:1) [periplasm] | several | - | EIY97317_1 or EIZ01816_1 | -
PGP181abcpp: Phosphatidylglycerophosphate transport via ABC system (n-C18:1, periplasm) | ATP [cytosol] + H2O [cytosol] + Phosphatidylglycerophosphate (dioctadec-11-enoyl, n-C18:1) [cytosol] -> ADP [cytosol] + H+ [cytosol] + Phosphate [cytosol] + Phosphatidylglycerophosphate (dioctadec-11-enoyl, n-C18:1) [periplasm] | several | - | EIY97317_1 or EIZ01816_1 | -
PIt7ipp: Phosphate transport in via three Na+ symporter (periplasm) | 3 Sodium [periplasm] + Phosphate [periplasm] -> 3 Sodium [cytosol] + Phosphate [cytosol] | several | - | EIY93268_1 | -
PPA_1pp: Inorganic diphosphatase (one proton translocation) (periplasm) | H2O [cytosol] + Diphosphate [cytosol] -> 2 Phosphate [cytosol] + H+ [periplasm] | several | 3.6.1.1 | EIZ01857_1 | -
PPAt4pp: Na+/Propionate symporter (periplasm) | Sodium [periplasm] + Propionate (n-C3:0) [periplasm] -> Sodium [cytosol] + Propionate (n-C3:0) [cytosol] | several | - | - | -
PROGLYabcpp: L-Prolinylglycine (Pro-Gly) transport via ABC system (periplasm) | ATP [cytosol] + H2O [cytosol] + L-Prolinylglycine [periplasm] -> ADP [cytosol] + H+ [cytosol] + Phosphate [cytosol] + L-Prolinylglycine [cytosol] | several | - | - | -
PTRCabcpp: Putrescine transport via ABC system (periplasm) | ATP [cytosol] + H2O [cytosol] + Putrescine [periplasm] -> ADP [cytosol] + H+ [cytosol] + Phosphate [cytosol] + Putrescine [cytosol] | several | 3.6.3.31 | EIY88864_1 | -
RIBabcpp: D-ribose transport via ABC system (periplasm) | ATP [cytosol] + H2O [cytosol] + D-Ribose [periplasm] -> ADP [cytosol] + H+ [cytosol] + Phosphate [cytosol] + D-Ribose [cytosol] | several | 3.6.3.17 | EIY90650_1 | -
SALCHS4abcpp: Salmochelin S4 transport via ABC system periplasm | ATP [cytosol] + H2O [cytosol] + Salmochelin-S4 [cytosol] -> ADP [cytosol] + H+ [cytosol] + Phosphate [cytosol] + Salmochelin-S4 [periplasm] | several | - | EIY97318_1 | -
TARTt2_3pp: D-tartrate transport via proton symport (3 H) (periplasm) | 3 H+ [periplasm] + D-tartrate [periplasm] -> 3 H+ [cytosol] + D-tartrate [cytosol] | several | - | EIY93400_1 | -
THMDt2pp: Thymidine transport in via proton symport (periplasm) | H+ [periplasm] + Thymidine [periplasm] <-> H+ [cytosol] + Thymidine [cytosol] | several | - | EIZ01061_1 | -
UHBZ1t_pp: UHBZ1t LPAREN pp RPAREN | H+ [periplasm] + 4-Hydroxybenzoate [periplasm] <-> 4-Hydroxybenzoate [cytosol] + H+ [cytosol] | several | - | EIY94422_1 | -
UREAtpp: Urea transport via facilitate diffusion (periplasm) | Urea [periplasm] <-> Urea [cytosol] | several | - | EIY98837_1 | -
URIt2pp: Uridine transport in via proton symport (periplasm) | H+ [periplasm] + Uridine [periplasm] <-> H+ [cytosol] + Uridine [cytosol] | several | - | EIZ01061_1 | -
VALt2rpp: L-valine reversible transport via proton symport (periplasm) | H+ [periplasm] + L-Valine [periplasm] <-> H+ [cytosol] + L-Valine [cytosol] | several | - | - | -
XANt2pp: Xanthine transport in via proton symport (periplasm) | H+ [periplasm] + Xanthine [periplasm] -> H+ [cytosol] + Xanthine [cytosol] | several | - | EIY95816_1 | -
XANtpp: Xanthine reversible transport (periplasm) | Xanthine [periplasm] <-> Xanthine [cytosol] | several | - | - | -
XTSNt2rpp: Xanthosine transport via proton symport (periplasm) | H+ [periplasm] + Xanthosine [periplasm] <-> H+ [cytosol] + Xanthosine [cytosol] | several | - | EIZ01061_1 | -
XYLt2pp: D-xylose transport in via proton symport (periplasm) | H+ [periplasm] + D-Xylose [periplasm] -> H+ [cytosol] + D-Xylose [cytosol] | several | - | EIY94407_1 or EIZ01399_1 | -
ZN2t4pp: Zinc transport out via antiport (periplasm) | Zinc [cytosol] + H+ [periplasm] + Potassium [periplasm] -> H+ [cytosol] + Potassium [cytosol] + Zinc [periplasm] | several | - | EIY95798_1 and EIY95799_1 and EIY95800_1 and EIZ01976_1 | -
ARBt2rpp: L-arabinose transport via proton symport (periplasm) | L-Arabinose [periplasm] + H+ [periplasm] <-> L-Arabinose [cytosol] + H+ [cytosol] | several | - | - | -
ARBt3ipp: L-arabinose transport via proton antiport (periplasm) | L-Arabinose [cytosol] + H+ [periplasm] -> H+ [cytosol] + L-Arabinose [periplasm] | several | - | EIZ00288_1 | -
ASO4rt2rpp: Arsenate reversible transport via symport (periplasm) | H+ [periplasm] + Arsenate [periplasm] <-> Arsenate [cytosol] + H+ [cytosol] | several | - | - | -
ASO4t4pp: Arsenate transporter via sodium antiport (periplasm) | Arsenate [cytosol] + Sodium [periplasm] -> Sodium [cytosol] + Arsenate [periplasm] | several | - | EIZ00654_1 | -
CYSabcpp: L-cysteine uptake via ABC system (periplasm) | ATP [cytosol] + H2O [cytosol] + L-Cysteine [periplasm] -> ADP [cytosol] + L-Cysteine [cytosol] + H+ [cytosol] + Phosphate [cytosol] | several | 3.6.3.21 | - | -
CYStpp: L-cysteine export via facilitated transport | L-Cysteine [cytosol] -> L-Cysteine [periplasm] | several | - | EIY98876_1 | -
GTHRDabc2pp: Glutathione export via ABC system (cytoplasm to periplasm) | ATP [cytosol] + Reduced glutathione [cytosol] + H2O [cytosol] -> ADP [cytosol] + H+ [cytosol] + Phosphate [cytosol] + Reduced glutathione [periplasm] | several | - | EIY89161_1 | -
GTHRDabcpp: Reduced glutathione via ABC system (periplasm) | ATP [cytosol] + H2O [cytosol] + Reduced glutathione [periplasm] -> ADP [cytosol] + Reduced glutathione [cytosol] + H+ [cytosol] + Phosphate [cytosol] | several | - | - | -
INDOLEt2pp: Indole transport via proton symport, irreversible (periplasm) | H+ [cytosol] + Indole [cytosol] -> H+ [periplasm] + Indole [periplasm] | several | - | EIY97347_1 or EIZ01217_1 or EIZ01785_1 or (EIY97347_1 and EIY97348_1) or (EIY94965_1 and EIY97347_1 and EIY98851_1) or (EIY97347_1 and EIY97348_1 and EIY98851_1) | -
INDOLEt2rpp: Indole transport via proton symport, reversible (periplasm) | H+ [periplasm] + Indole [periplasm] <-> H+ [cytosol] + Indole [cytosol] | several | - | - | -